A KEGG organism pathway
Organism: Pengzhenrongella phosphoraccumulans (Prokaryotes > Bacteria > Actinomycetota > Pengzhenrongella)
Genes are placed on KEGG's reference pathway by orthology. The organism may not use every step.

Reactions
* Catechol => 2-Hydroxymuconate semialdehyde. Catechol + Oxygen <=> 2-Hydroxymuconate semialdehyde (R00816, EC 1.13.11.2). Catalysed by catechol 2,3-dioxygenase: VTA80_03690.
* Acetaldehyde => Acetyl-CoA. Acetaldehyde + CoA + NAD+ <=> Acetyl-CoA + NADH + H+ (R00228, EC 1.2.1.10). Catalysed by acetaldehyde dehydrogenase / alcohol dehydrogenase: adhE (VTA80_04805).
* 4-Methylcatechol => 2-Hydroxy-5-methyl-cis,cis-muconic semialdehyde. 4-Methylcatechol + Oxygen <=> 2-Hydroxy-5-methyl-cis,cis-muconic semialdehyde (R05295, EC 1.13.11.2). Catalysed by catechol 2,3-dioxygenase: VTA80_03690.
* trans-Cinnamate => cis-3-(3-Carboxyethenyl)-3,5-cyclohexadiene-1,2-diol. trans-Cinnamate + Oxygen + NADH + H+ <=> cis-3-(3-Carboxyethenyl)-3,5-cyclohexadiene-1,2-diol + NAD+ (R06783, EC 1.14.12.19). Catalysed by 3-phenylpropionate/trans-cinnamate dioxygenase ferredoxin reductase component: VTA80_03045, VTA80_08365, VTA80_12855; 3-phenylpropionate/trans-cinnamate dioxygenase ferredoxin component: VTA80_18245.
* 2-Hydroxy-5-carboxymethylmuconate semialdehyde => 5-Carboxymethyl-2-hydroxymuconate. 2-Hydroxy-5-carboxymethylmuconate semialdehyde + NAD+ + H2O <=> 5-Carboxymethyl-2-hydroxymuconate + NADH + H+ (R04418, EC 1.1.1.312). Catalysed by 2-hydroxy-4-carboxymuconate semialdehyde hemiacetal dehydrogenase: VTA80_03095.
* 2-Carboxy-2,5-dihydro-5-oxofuran-2-acetate => 2-Oxo-2,3-dihydrofuran-5-acetate. 2-Carboxy-2,5-dihydro-5-oxofuran-2-acetate <=> 2-Oxo-2,3-dihydrofuran-5-acetate + CO2 (R03470, EC 4.1.1.44). Catalysed by 4-carboxymuconolactone decarboxylase: VTA80_02975, VTA80_19030.
* 4-Hydroxybenzoate => 3,4-Dihydroxybenzoate. 4-Hydroxybenzoate + Oxygen + NADPH + H+ <=> 3,4-Dihydroxybenzoate + NADP+ + H2O (R01298, EC 1.14.13.2). Catalysed by p-hydroxybenzoate 3-monooxygenase: VTA80_03080.
* 2,3-Dihydroxytoluene => 2-Hydroxy-6-keto-2,4-heptadienoate. 2,3-Dihydroxytoluene + Oxygen <=> 2-Hydroxy-6-keto-2,4-heptadienoate (R04089, EC 1.13.11.2). Catalysed by catechol 2,3-dioxygenase: VTA80_03690.
* 2-Hydroxy-5-carboxymethylmuconate semialdehyde => 5-Carboxymethyl-2-hydroxymuconate. 2-Hydroxy-5-carboxymethylmuconate semialdehyde + NADP+ + H2O <=> 5-Carboxymethyl-2-hydroxymuconate + NADPH + H+ (R04419, EC 1.1.1.312). Catalysed by 2-hydroxy-4-carboxymuconate semialdehyde hemiacetal dehydrogenase: VTA80_03095.
* 3-Vinylcatechol => 2-Hydroxy-6-oxoocta-2,4,7-trienoate. 3-Vinylcatechol + Oxygen <=> 2-Hydroxy-6-oxoocta-2,4,7-trienoate (R05404, EC 1.13.11.2). Catalysed by catechol 2,3-dioxygenase: VTA80_03690.
* Phenylpropanoate => cis-3-(Carboxy-ethyl)-3,5-cyclo-hexadiene-1,2-diol. Phenylpropanoate + Oxygen + NADH + H+ <=> cis-3-(Carboxy-ethyl)-3,5-cyclo-hexadiene-1,2-diol + NAD+ (R06782, EC 1.14.12.19). Catalysed by 3-phenylpropionate/trans-cinnamate dioxygenase ferredoxin reductase component: VTA80_03045, VTA80_08365, VTA80_12855; 3-phenylpropionate/trans-cinnamate dioxygenase ferredoxin component: VTA80_18245.
* 1-Hydroxymethylnaphthalene => 1-Naphthaldehyde. 1-Hydroxymethylnaphthalene + NAD+ <=> 1-Naphthaldehyde + NADH + H+ (R06917, EC 1.1.1.1). Catalysed by acetaldehyde dehydrogenase / alcohol dehydrogenase: adhE; alcohol dehydrogenase, propanol-preferring: adhP (VTA80_09595), VTA80_17935.
* (2-Naphthyl)methanol => 2-Naphthaldehyde. (2-Naphthyl)methanol + NAD+ <=> 2-Naphthaldehyde + NADH + H+ (R06927, EC 1.1.1.1). Catalysed by acetaldehyde dehydrogenase / alcohol dehydrogenase: adhE; alcohol dehydrogenase, propanol-preferring: adhP, VTA80_17935.

The pathway described above: Degradation of aromatic compounds - Pengzhenrongella phosphoraccumulans
KEGG pathway pphp01220
Class: Pathway map
